One subsystem of Generated by homology with MetaCyc database (JunGeng/Microbiota-D3), a genome-scale metabolic model of Phocaeicola dorei DSM 17855: 3 reactions and 3 genes.

1. L-aspartate oxidase, EC 1.4.3.16
   L-aspartate + oxygen -> hydrogen peroxide + 2-iminosuccinate + H+  (system)
   Genes: nadB

2. quinolinate synthase, EC 2.5.1.72
   glycerone phosphate + 2-iminosuccinate -> phosphate + quinolinate + 2 H2O  (system)
   Genes: nadA

3. quinolinate phosphoribosyl transferase (decarboxylating);quinolinate phosphoribosyltransferase (decarboxylating);nicotinate-nucleotide pyrophosphorylase, EC 2.4.2.19
   2 H+ + 5-phospho-alpha-D-ribose 1-diphosphate + quinolinate -> CO2 + beta-nicotinate D-ribonucleotide + diphosphate  (system)
   Genes: nadC

Genes: nadB, nadC, nadA

Subsystem: nicotine biosynthesis